One subsystem of C_beijerinckii_791 (DriesClose/Validation-PaRMMoSaHN), a genome-scale metabolic model of an organism or community that the file does not name: 27 reactions and 11 genes.

1. phosphate:oxaloacetate carboxy-lyase (adding phosphate;phosphoenolpyruvate-forming), EC 4.1.1.31
   H2O + CO2 + Phosphoenolpyruvate => Phosphate + H+ + Oxaloacetate  (cytosol)

2. acetyl-CoA:oxaloacetate C-acetyltransferase (thioester-hydrolysing), EC 2.3.3.3, 2.3.3.16, 2.3.3.1, 4.1.3.7
   H2O + Acetyl-CoA + Oxaloacetate => H+ + CoA + Citrate  (cytosol)
   Genes: HFBJIN_00390

3. citrate hydroxymutase, EC 4.2.1.3, 4.2.1.4
   Citrate <=> Isocitrate  (cytosol)
   Genes: HFBJIN_00395

4. Isocitrate:NADP+ oxidoreductase (decarboxylating), EC 1.1.1.42
   NADP + Isocitrate => CO2 + 2-Oxoglutarate + NADPH  (cytosol)
   Genes: HFBJIN_21360

5. Isocitrate:NADP+ oxidoreductase (decarboxylating), EC 1.1.1.42
   NADP + Isocitrate <=> H+ + NADPH + Oxalosuccinate  (cytosol)
   Genes: HFBJIN_21360

6. oxalosuccinate carboxy-lyase (2-oxoglutarate-forming), EC 1.1.1.42
   H+ + Oxalosuccinate => CO2 + 2-Oxoglutarate  (cytosol)
   Genes: HFBJIN_21360

7. Isocitrate:NADP+ oxidoreductase, EC 1.1.1.42
   NADP + D-threo-Isocitric acid <=> H+ + NADPH + Oxalosuccinate  (cytosol)
   Genes: HFBJIN_21360

8. Isocitrate:NADP+ oxidoreductase, EC 1.1.1.42
   NADP + D-erythro-Isocitric acid <=> H+ + NADPH + Oxalosuccinate  (cytosol)
   Genes: HFBJIN_21360

9. isocitrate hydro-lyase (cis-aconitate-forming), EC 4.2.1.3, 4.2.1.4
   Isocitrate <=> H2O + cis-Aconitate  (cytosol)
   Genes: HFBJIN_00395

10. citrate hydro-lyase (cis-aconitate-forming), EC 4.2.1.3, 4.2.1.4
   Citrate <=> H2O + cis-Aconitate  (cytosol)
   Genes: HFBJIN_00395

11. isocitrate hydro-lyase (cis-aconitate-forming), EC 4.2.1.3, 4.2.1.4
   D-threo-Isocitric acid <=> H2O + cis-Aconitate  (cytosol)
   Genes: HFBJIN_00395

12. isocitrate hydro-lyase (cis-aconitate-forming), EC 4.2.1.3, 4.2.1.4
   D-erythro-Isocitric acid <=> H2O + cis-Aconitate  (cytosol)
   Genes: HFBJIN_00395

13. citrate hydroxymutase, EC 4.2.1.3, 4.2.1.4
   Citrate <=> D-threo-Isocitric acid  (cytosol)
   Genes: HFBJIN_00395

14. Isocitrate:NADP+ oxidoreductase (decarboxylating), EC 1.1.1.42
   NADP + D-threo-Isocitric acid => CO2 + 2-Oxoglutarate + NADPH  (cytosol)
   Genes: HFBJIN_21360

15. citrate hydroxymutase, EC 4.2.1.3, 4.2.1.4
   Citrate <=> D-erythro-Isocitric acid  (cytosol)
   Genes: HFBJIN_00395

16. Isocitrate:NADP+ oxidoreductase (decarboxylating), EC 1.1.1.42
   NADP + D-erythro-Isocitric acid => CO2 + 2-Oxoglutarate + NADPH  (cytosol)
   Genes: HFBJIN_21360

17. (S)-Malate:oxygen oxidoreductase, EC 1.1.5.4, 1.1.3.3
   O2 + L-Malate => H2O2 + Oxaloacetate  (cytosol)

18. (S)-malate hydro-lyase (fumarate-forming), EC 4.2.1.2
   L-Malate <=> H2O + Fumarate  (cytosol)
   Genes: HFBJIN_12180 or HFBJIN_16740 or HFBJIN_16900

19. fumarate reductase, EC 1.3.5.4
   Fumarate + Menaquinol 8 => Succinate + Menaquinone 8  (cytosol)
   Genes: HFBJIN_04425 and (HFBJIN_10700 or HFBJIN_10705) and HFBJIN_19330 and HFBJIN_21305

20. fumarate reductase complex (i.e. FRD, involved in anaerobic respiration, repressed in aerobic respiration), EC 1.3.5.1
   Succinate + Ubiquinone-8 => Fumarate + Ubiquinol-8  (cytosol)
   Genes: HFBJIN_04425

21. fumarate reductase, EC 1.3.5.4
   Fumarate + 2-Demethylmenaquinol 8 => Succinate + 2-Demethylmenaquinone 8  (cytosol)
   Genes: HFBJIN_04425 and (HFBJIN_10700 or HFBJIN_10705) and HFBJIN_19330 and HFBJIN_21305

22. Succinic dehydrogenase, EC 1.3.5.1
   Succinate + Ubiquinone-6 => Fumarate + Ubiquinol-6  (cytosol)
   Genes: HFBJIN_04425

23. succinate dehydrogenase (menaquinol 7:0 proton), EC 1.3.5.4
   Fumarate [cytosol] + mql7 [extracellular space] <=> Succinate [cytosol] + Menaquinone 7 [extracellular space]
   Genes: HFBJIN_04425 and (HFBJIN_10700 or HFBJIN_10705) and HFBJIN_19330 and HFBJIN_21305

24. succinate dehydrogenase (methylmenaquinol 7: 0proton), EC 1.3.5.4
   Fumarate [cytosol] + methymenaquinol 7 [extracellular space] => Succinate [cytosol] + methylmenaquinone 7 [extracellular space]
   Genes: HFBJIN_04425 and (HFBJIN_10700 or HFBJIN_10705) and HFBJIN_19330 and HFBJIN_21305

25. Malate dehydrogenase (menaquinone 8 as acceptor), EC 1.1.5.4, 1.1.3.3
   L-Malate + Menaquinone 8 => Oxaloacetate + Menaquinol 8  (cytosol)

26. FAD-dependent malate dehydrogenase, EC 1.1.5.4, 1.1.3.3
   L-Malate + Ubiquinone-8 => Oxaloacetate + Ubiquinol-8  (cytosol)

27. MDH4, EC 1.1.5.4, 1.1.3.3
   L-Malate + Menaquinone6 => Oxaloacetate + Menaquinol6  (cytosol)

Genes: HFBJIN_21360, HFBJIN_00390, HFBJIN_12180, HFBJIN_16740, HFBJIN_16900, HFBJIN_00395, HFBJIN_04425, HFBJIN_10700, HFBJIN_10705, HFBJIN_19330, HFBJIN_21305

Subsystem: partial TCA cycle (obligate autotrophs)